Fructose and mannose metabolism in Veillonella atypica
Subsystem of 39777.9 (emmamglass/Bacterial_Pathogens_GENRE_Database), a genome-scale metabolic model of Veillonella atypica. It holds 7 reactions and 9 genes.
The model file names no subsystems; reactions are grouped by the subsystem or pathway that their identifiers have in BiGG, VMH, KEGG or MetaCyc, so a group may be only a fragment of its pathway.
Identifiers like cthd:CDO33_11935 are KEGG genes, often of other species, which seem to stand in for this genome's matching genes.

reaction | equation | compartment | EC | gene rule | PMID
rxn32658_c: ATP:D-fructose 6-phosphotransferase | D-Fructose + ATP ⇌ ADP + H+ + 6-O-phosphonato-beta-D-fructofuranose | cytosol | 2.7.1.1, 2.7.1.4 | cthd:CDO33_11935 | -
rxn32684_c: D-mannose-6-phosphate aldose-ketose-isomerase | D-mannose-6-phosphate ⇌ 6-O-phosphonato-beta-D-fructofuranose | cytosol | 5.3.1.8 | srm:SRM_01482 | -
rxn08113_c: D-Allose-6-Phosphate Aldose-Ketose-Isomerase | D-Allose 6-phosphate ⇌ Allulose 6-phosphate | cytosol | 5.3.1.- | vat:B7L28_05400 or dca:Desca_2643 or pcay:FRD00_24375 | -
rxn06348_c: Protein-N(pai)-phosphohistidine:sugar N(pai)-phosphotransferase | D-Fructose + Protein N-pros-phosphohistidine ⇌ D-fructose-1-phosphate + Protein histidine | cytosol | 2.7.1.69 | vat:B7L28_08130 | -
rxn38459_c: D-Fructose 1-phosphate D-glyceraldehyde-3-phosphate-lyase | D-fructose-1-phosphate ⇌ D-Glyceraldehyde + Glycerone-phosphate | cytosol | 4.1.2.13 | vat:B7L28_05700 | -
rxn30019_c: Fructose-1-Phosphate Kinase | ATP + D-fructose-1-phosphate ⇌ ADP + H+ + D-fructose-1,6-bisphosphate | cytosol | 2.7.1.56 | vat:B7L28_08125 | -
rxn06224_c: Protein-N(pai)-phosphohistidine:sugar N(pai)-phosphotransferase | D-Mannitol + Protein N-pros-phosphohistidine ⇌ 1-O-phosphonato-D-mannitol + Protein histidine | cytosol | 2.7.1.69 | dat:HRM2_08670 | -